Cardiolipin Biosynthesis CL(a-13:0/21:0/23:0/23:0) (SMP0338816)

Organism: Mus musculus
Category: Metabolite Pathway / Metabolic

Summary:
Cardiolipin (CL) is an important component of the inner mitochondrial membrane where it constitutes about 20% of the total lipid composition. It is essential for the optimal function of numerous enzymes that are involved in mitochondrial energy metabolism (Wikipedia). Cardiolipin biosynthesis occurs mainly in the mitochondria, but there also exists an alternative synthesis route for CDP-diacylglycerol that takes place in the endoplasmic reticulum. This second route may supplement this pathway. All membrane-localized enzymes are coloured dark green in the image. First, dihydroxyacetone phosphate (or glycerone phosphate) from glycolysis is used by the cytosolic enzyme glycerol-3-phosphate dehydrogenase [NAD(+)] to synthesize sn-glycerol 3-phosphate. Second, the mitochondrial outer membrane enzyme glycerol-3-phosphate acyltransferase esterifies an acyl-group to the sn-1 position of sn-glycerol 3-phosphate to form 1-acyl-sn-glycerol 3-phosphate (lysophosphatidic acid or LPA). Third, the enzyme 1-acyl-sn-glycerol-3-phosphate acyltransferase converts LPA into phosphatidic acid (PA or 1,2-diacyl-sn-glycerol 3-phosphate) by esterifying an acyl-group to the sn-2 position of the glycerol backbone. PA is then transferred to the inner mitochondrial membrane to continue cardiolipin synthesis. Fourth, magnesium-dependent phosphatidate cytidylyltransferase catalyzes the conversion of PA into CDP-diacylglycerol. Fifth, CDP-diacylglycerol--glycerol-3-phosphate 3-phosphatidyltransferase synthesizes phosphatidylglycerophosphate (PGP). Sixth, phosphatidylglycerophosphatase and protein-tyrosine phosphatase dephosphorylates PGP to form phosphatidylglycerol (PG). Last, cardiolipin synthase catalyzes the synthesis of cardiolipin by transferring a phosphatidyl group from a second CDP-diacylglycerol to PG. It requires a divalent metal cation cofactor.

References:
PMID 3027100, PMID 3755721, PMID 3015943, PMID 1721057, PMID 16682971, PMID 16141072